One subsystem of 1896981.0 (lanl/friendlyNets), a genome-scale metabolic model of Clostridium sp. 28_17: 5 reactions and 2 genes.
The model file names no subsystems; reactions are grouped by the subsystem or pathway that their identifiers have in BiGG, VMH, KEGG or MetaCyc, so a group may be only a fragment of its pathway.

reaction | equation | compartment | EC | gene rule | PMID
sn-Glycero-3-phosphocholine glycerophosphohydrolase | Glycerophosphocholine + H2O → Choline + H+ + Glycerol-3-phosphate | cytosol | 3.1.4.2, 3.1.4.46 | OKZ62298.1 | -
sn-Glycerol-3-phosphate:NADP+ 2-oxidoreductase | NADP + Glycerol-3-phosphate ⇌ Glycerone-phosphate + NADPH + H+ | cytosol | 1.1.1.94 | OKZ62281.1 | -
sn-Glycerol-3-phosphate:NAD+ 2-oxidoreductase | NAD + Glycerol-3-phosphate ⇌ NADH + H+ + Glycerone-phosphate | cytosol | 1.1.1.8, 1.1.1.94 | OKZ62281.1 | -
CTP:sn-glycerol-3-phosphate cytidylyltransferase | CTP + Glycerol-3-phosphate → PPi + CDPglycerol | cytosol | 2.7.7.39 | - | -
sn-Glycero-3-phosphoethanolamine glycerophosphohydrolase | H2O + Glycerophosphoethanolamine → Aminoethanol + H+ + Glycerol-3-phosphate | cytosol | 3.1.4.2, 3.1.4.46 | OKZ62298.1 | -

Genes: OKZ62281.1, OKZ62298.1

Subsystem: Glycerophospholipid metabolism